NAD metabolism in Staphylococcus aureus subsp aureus GR1
Subsystem of AGORA2 Staphylococcus aureus subsp aureus GR1, a genome-scale metabolic model of Staphylococcus aureus subsp aureus GR1, version 2.01. It holds 10 reactions and 8 genes.

- ATP + NAD+ -> ADP + H+ + NADP+ in the cytosol. NAD Kinase (EC 2.7.1.23), encoded by OOK_RS0103140.
- dTTP + NAD+ -> dTDP + H+ + NADP+ in the cytosol. NAD kinase (dTTP) (EC 2.7.1.23), encoded by OOK_RS0103140.
- phosphate + N-Ribosylnicotinamide <-> H+ + Nicotinamide + alpha-D-Ribose 1-phosphate in the cytosol. Purine-Nucleoside Phosphorylase (EC 2.4.2.-, 2.4.2.1), encoded by OOK_RS0110845 or OOK_RS0111225.
- H2O + Nicotinamide -> Nicotinate + Ammonium in the cytosol. nicotinamidase (EC 3.5.1.19), encoded by OOK_RS0109370.
- H+ + Nicotinate + 5-Phospho-alpha-D-ribose 1-diphosphate -> Nicotinate D-ribonucleotide + Diphosphate in the cytosol. NAPRTase (EC 2.4.2.11), encoded by OOK_RS0109340.
- ATP + H+ + Nicotinate D-ribonucleotide -> Deamino-NAD+ + Diphosphate in the cytosol. Nicotinate-Nucleotide Adenylyltransferase (EC 2.7.7.1, 2.7.7.18), encoded by 1144272.3.917_4.peg.
- ATP + Deamino-NAD+ + Ammonium -> AMP + H+ + NAD+ + Diphosphate in the cytosol. NAD synthase (nh3) (EC 6.3.1.5, 6.3.5.1), encoded by 1144272.3.1694.peg.
- 5,6-Dimethylbenzimidazole + Nicotinate D-ribonucleotide -> N1-(5-Phospho-alpha-D-ribosyl)-5,6-dimethylbenzimidazole + H+ + Nicotinate in the cytosol. Nicotinate-nucleotide dimethylbenzimidazole phosphoribosyltransferase (EC 2.4.2.21), no gene assigned.
- H+ + Nicotinate + alpha-D-Ribose 1-phosphate <-> Nicotinate D-ribonucleoside + phosphate in the cytosol. nucleotide phosphatase (EC 2.4.2.1), encoded by OOK_RS0110845 or OOK_RS0111225.
- H2O + Nicotinate D-ribonucleotide -> Nicotinate D-ribonucleoside + phosphate in the cytosol. Nicotinate D-Ribonucleotide Phosphohydrolase (EC 3.1.3.-, 3.1.3.5), encoded by OOK_RS0112765.

Genes: OOK_RS0103140, 1144272.3.1694.peg, OOK_RS0109340, OOK_RS0109370, 1144272.3.917_4.peg, OOK_RS0110845, OOK_RS0111225, OOK_RS0112765